Pathway: Cysteine and methionine metabolism - Flavobacterium sp. CFS9
KEGG pathway flq00270
Organism: Flavobacterium sp. CFS9 (Prokaryotes > Bacteria > Bacteroidota > Flavobacterium)
Derived from the reference map by orthology, which does not show that the pathway is active here.
Only part of this genome's gene assignments is listed here.
Class: Metabolism > Amino acid metabolism

## Methionine degradation (module M00035, partly present)
1. L-Methionine => S-Adenosyl-L-methionine. Orthophosphate + Diphosphate + S-Adenosyl-L-methionine <=> ATP + L-Methionine + H2O (R00177, EC 2.5.1.6). Catalysed by S-adenosylmethionine synthetase: metK (CFS9_20350).
2. S-Adenosyl-L-methionine => S-Adenosyl-L-homocysteine. Reaction R04858.
3. S-Adenosyl-L-homocysteine => L-Homocysteine. S-Adenosyl-L-homocysteine + H2O <=> Adenosine + L-Homocysteine (R00192, EC 3.13.2.1). Catalysed by adenosylhomocysteinase: ahcY (CFS9_21370).
4. L-Serine + L-Homocysteine => L-Cystathionine. Reaction R01290.

## Further reactions
* S-Adenosyl-L-methionine => S-Adenosylmethioninamine. S-Adenosyl-L-methionine + H+ <=> S-Adenosylmethioninamine + CO2 (R00178, EC 4.1.1.50). Catalysed by S-adenosylmethionine decarboxylase: speD (CFS9_18340).
* L-Aspartate => 4-Phospho-L-aspartate. ATP + L-Aspartate <=> ADP + 4-Phospho-L-aspartate (R00480, EC 2.7.2.4). Catalysed by bifunctional aspartokinase / homoserine dehydrogenase 1: CFS9_20390, thrA_1 (CFS9_20420), thrA_2 (CFS9_31780).
* L-Aspartate 4-semialdehyde <=> L-Homoserine. L-Homoserine + NAD+ <=> L-Aspartate 4-semialdehyde + NADH + H+ (R01773, EC 1.1.1.3). Catalysed by bifunctional aspartokinase / homoserine dehydrogenase 1: CFS9_20390, thrA_1, thrA_2.
* L-Aspartate 4-semialdehyde <=> L-Homoserine. L-Homoserine + NADP+ <=> L-Aspartate 4-semialdehyde + NADPH + H+ (R01775, EC 1.1.1.3). Catalysed by bifunctional aspartokinase / homoserine dehydrogenase 1: CFS9_20390, thrA_1, thrA_2.
* 2-Oxobutanoate <=> (S)-2-Aminobutanoate. (S)-2-Aminobutanoate + 2-Oxoglutarate <=> 2-Oxobutanoate + L-Glutamate (R10991, EC 2.6.1.42). Catalysed by branched-chain amino acid aminotransferase: CFS9_07720.
* O-Phospho-L-serine <=> 3-Phosphonooxypyruvate. O-Phospho-L-serine + 2-Oxoglutarate <=> 3-Phosphonooxypyruvate + L-Glutamate (R04173, EC 2.6.1.52). Catalysed by phosphoserine aminotransferase: serC (CFS9_30700).
* O-Acetyl-L-serine => S-Sulfo-L-cysteine. O-Acetyl-L-serine + Thiosulfate <=> S-Sulfo-L-cysteine + Acetate (R03132, EC 2.5.1.144). Catalysed by S-sulfo-L-cysteine synthase (O-acetyl-L-serine-dependent): cysM (CFS9_31000).
